A KEGG organism pathway
Organism: Bifidobacterium adolescentis BBMN23 (Prokaryotes > Bacteria > Actinomycetota > Bifidobacterium)
Derived from the reference map by orthology, which does not show that the pathway is active here.
Only part of this genome's gene assignments is listed here.

Reactions
L-Tyrosine <=> 3-(4-Hydroxyphenyl)pyruvate. L-Tyrosine + 2-Oxoglutarate <=> 3-(4-Hydroxyphenyl)pyruvate + L-Glutamate (R00734, EC 2.6.1.1, 2.6.1.9). Catalysed by aspartate aminotransferase: BBMN23_0273; histidinol-phosphate aminotransferase: BBMN23_1281; aspartate aminotransferase: BBMN23_0220.
Prephenate => 3-(4-Hydroxyphenyl)pyruvate. Prephenate + NAD+ <=> 3-(4-Hydroxyphenyl)pyruvate + CO2 + NADH + H+ (R01728, EC 1.3.1.12). Catalysed by prephenate dehydrogenase: BBMN23_1209.

This pathway is Novobiocin biosynthesis - Bifidobacterium adolescentis BBMN23.
KEGG pathway bado00401
Class: Metabolism > Biosynthesis of other secondary metabolites
